Ralstonia solanacearum (kerima01/FluxAnalysis_Ralstonia): Histidine biosynthesis
Organism: Ralstonia solanacearum
10 reactions and 11 genes.

- 5 Phospho alpha D ribose 1 diphosphate + ATP <=> 1 5 Phosphoribosyl ATP + Diphosphate in the cytoplasm. ATP_phosphoribosyltransferase, encoded by RSc3445.
- H2O + 1 5 Phosphoribosyl ATP => proton H + 1 5 Phosphoribosyl AMP + Diphosphate in the cytoplasm. phosphoribosyl ATP pyrophosphatase (EC 3.6.1.31), encoded by RSc2944.
- H2O + 1 5 Phosphoribosyl AMP => 1 5 Phosphoribosyl 5 5 phosphoribosylamino methylideneamino imidazole 4 carboxamide in the cytoplasm. phosphoribosyl AMP cyclohydrolase (EC 3.5.4.19), encoded by RSc2945.
- 1 5 Phosphoribosyl 5 5 phosphoribosylamino methylideneamino imidazole 4 carboxamide <=> 5 5 phospho 1 deoxyribulos 1 ylamino methylideneamino 1 5 phosphoribosyl imidazole 4 carboxamide in the cytoplasm. 1 5 phosphoribosyl 5 5 phosphoribosylamino methylideneamino imidazole 4 carboxamide isomerase (EC 5.3.1.16), encoded by RSc2947.
- L_Glutamine + 5 5 phospho 1 deoxyribulos 1 ylamino methylideneamino 1 5 phosphoribosyl imidazole 4 carboxamide => proton H + 5 Amino 1 5 Phospho D ribosyl imidazole 4 carboxamide + D erythro 1 Imidazol 4 yl glycerol 3 phosphate + L_Glutamate in the cytoplasm. Imidazole glycerol 3 phosphate synthase (EC 2.4.2.-, 4.1.3.-, 4.3.2.), encoded by RSc2948 and RSc2946.
- D erythro 1 Imidazol 4 yl glycerol 3 phosphate => H2O + 3 Imidazol 4 yl 2 oxopropyl phosphate in the cytoplasm. imidazoleglycerol phosphate dehydratase (EC 4.2.1.19), encoded by RSc2950.
- 3 Imidazol 4 yl 2 oxopropyl phosphate + L_Glutamate <=> 2_Oxoglutarate + L Histidinol phosphate in the cytoplasm. histidinol phosphate transaminase (EC 2.6.1.9), encoded by RSc0905 or RSc2951.
- H2O + L Histidinol phosphate => Phosphate + L_Histidinol in the cytoplasm. histidinol_phosphatase (EC 3.1.3.15), encoded by RSc2950.
- H2O + 2 Nicotinamide adenine dinucleotide + L_Histidinol => 2 Nicotinamide adenine dinucleotide reduced + L_Histidine + 3 proton H in the cytoplasm. histidinol_dehydrogenase (EC 1.1.1.23), encoded by RSc2952.
- tRNA His + L_Histidine + ATP => Diphosphate + AMP + L Histidyl tRNA His in the cytoplasm. Histidyl tRNA synthetase (EC 6.1.1.21), encoded by RSc1216.

Genes: RSc2944, RSc2947, RSc2950, RSc3445, RSc2945, RSc0905, RSc2951, RSc2948, RSc2946, RSc1216, RSc2952